One subsystem of AGORA 1.03 Lactobacillus ultunensis DSM 16047, a genome-scale metabolic model of Lactobacillus ultunensis DSM 16047: 8 reactions and 4 genes.

- Acetyl-CoA + Butanoyl-CoA <=> 3-Oxohexanoyl-CoA + CoA in the cytosol. acetyl-CoA C-acyltransferase (butanoyl-CoA) (r) (EC 2.3.1.16, 2.3.1.9), encoded by 525365.3.peg.681 or 525365.3.peg.681.
- Acetyl-CoA + Hexanoyl-CoA (n-C6:0CoA) <=> 3-Oxooctanoyl-CoA + CoA in the cytosol. acetyl-CoA C-acyltransferase (hexanoyl-CoA) (r) (EC 2.3.1.9), encoded by 525365.3.peg.681.
- Acetyl-CoA + Octanoyl-CoA (n-C8:0CoA) <=> 3-Oxodecanoyl-CoA + CoA in the cytosol. acetyl-CoA C-acyltransferase (octanoyl-CoA) (r) (EC 2.3.1.16, 2.3.1.9), encoded by 525365.3.peg.681.
- Acetyl-CoA + Decanoyl-CoA (n-C10:0CoA) <=> 3-Oxododecanoyl-CoA + CoA in the cytosol. acetyl-CoA C-acyltransferase (decanoyl-CoA) (r) (EC 2.3.1.9), encoded by 525365.3.peg.681.
- Acetyl-CoA + Dodecanoyl-CoA (n-C12:0CoA) <=> 3-Oxotetradecanoyl-CoA + CoA in the cytosol. acetyl-CoA C-acyltransferase (dodecanoyl-CoA) (r) (EC 2.3.1.16, 2.3.1.9), encoded by 525365.3.peg.681.
- Acetyl-CoA + Tetradecanoyl-CoA (n-C14:0CoA) <=> 3-oxopalmitoyl-CoA(4-) + CoA in the cytosol. acetyl-CoA C-acyltransferase (tetradecanoyl-CoA) (r) (EC 2.3.1.155, 2.3.1.16, 2.3.1.9), encoded by 525365.3.peg.681.
- acyl carrier protein + Acetyl-CoA <=> Acetyl-ACP + CoA in the cytosol. Acetyl Coenzyme A Acp Transacylase (EC 2.3.1.-, 2.3.1.179, 2.3.1.180), encoded by 525365.3.peg.1452 and 525365.3.peg.1456.
- acyl carrier protein + Malonyl-CoA <=> CoA + Malonyl-[acyl-carrier protein] in the cytosol. Malonyl Coenzyme A-Acp Transacylase (EC 2.3.1.-, 2.3.1.0, 2.3.1.39), encoded by 525365.3.peg.1454.

Subsystem: Fatty acid oxidation